871324.0 (lanl/friendlyNets): Terpenoid backbone biosynthesis
Organism: Bacteroides stercorirosoris
13 reactions and 8 genes.
The model file names no subsystems; reactions are grouped by the subsystem or pathway that their identifiers have in BiGG, VMH, KEGG or MetaCyc, so a group may be only a fragment of its pathway.

reaction | equation | compartment | EC | gene rule | PMID
1-Deoxy-D-xylulose-5-phosphate isomeroreductase | 2-C-methyl-D-erythritol4-phosphate + NADP ⇌ NADPH + H+ + 1-deoxy-D-xylulose5-phosphate | cytosol | 1.1.1.267 | WP_117987967.1 | -
CTP: 2-C-Methyl-D-erythritol 4-phosphate cytidylyltransferase | CTP + 2-C-methyl-D-erythritol4-phosphate → PPi + 4--cytidine5-diphospho-2-C-methyl-D-erythritol | cytosol | 2.7.7.60 | WP_117988318.1 | -
ATP:4-(Cytidine 5'-diphospho)-2-C-methyl-D-erythritol 2-phosphotransferase | 4--cytidine5-diphospho-2-C-methyl-D-erythritol + ATP → ADP + H+ + 2-phospho-4--cytidine5-diphospho-2-C-methyl-D-erythritol | cytosol | 2.7.1.148 | WP_117987712.1 | -
2-Phospho-4-(cytidine 5'-diphospho)-2-C-methyl-D-erythritol CMP-lyase (cyclizing) | 2-phospho-4--cytidine5-diphospho-2-C-methyl-D-erythritol ⇌ 2-C-methyl-D-erythritol2-4-cyclodiphosphate + CMP | cytosol | 4.6.1.12 | WP_025833410.1 | -
(E)-4-hydroxy-3-methylbut-2-en-1-yl-diphosphate:oxidized ferredoxinoxidoreductase (hydrating) | 2 H+ + 2-C-methyl-D-erythritol2-4-cyclodiphosphate + 2 Reducedferredoxin → H2O + 1-Hydroxy-2-methyl-2-butenyl 4-diphosphate + 2 Oxidizedferredoxin | cytosol | 1.17.7.1 | - | -
1-hydroxy-2-methyl-2-(E)-butenyl 4-diphosphate reductase (dmpp) | 1-Hydroxy-2-methyl-2-butenyl 4-diphosphate + NADH + H+ → H2O + NAD + DMAPP | cytosol | 1.17.1.2 | WP_117988406.1 | -
Isopentenyl-diphosphate delta3-delta2-isomerase | Isopentenyldiphosphate ⇌ DMAPP | cytosol | 5.3.3.2 | WP_117987470.1 or WP_117986796.1 | -
Dimethylallyl-diphosphate:isopentenyl-diphosphate | Isopentenyldiphosphate + DMAPP → Geranyldiphosphate + PPi + H+ | cytosol | 2.5.1.1 | - | -
Geranyl-diphosphate:isopentenyl-diphosphate geranyltrans-transferase | Isopentenyldiphosphate + Geranyldiphosphate → PPi + H+ + Farnesyldiphosphate | cytosol | 2.5.1.10 | - | -
trans,trans-Farnesyl-diphosphate:isopentenyl-diphosphate farnesyltranstransferase | Isopentenyldiphosphate + Farnesyldiphosphate → Geranylgeranyl diphosphate + PPi + H+ | cytosol | 2.5.1.29 | WP_025832092.1 | -
(2E,6E)-farnesyl-diphosphate:isopentenyl-diphosphate farnesyltranstransferase (adding 4 isopentenyl units) | 4 Isopentenyldiphosphate + Farnesyldiphosphate → 4 PPi + 4 H+ + all-trans-Heptaprenyl diphosphate | cytosol | 2.5.1.30 | - | -
isopentenyl-diphosphate:NAD(P)+ oxidoreductase | NADPH + H+ + 1-Hydroxy-2-methyl-2-butenyl 4-diphosphate → H2O + NADP + Isopentenyldiphosphate | cytosol | 1.17.1.2 | WP_117988406.1 | -
(2E,6E)-farnesyl-diphosphate:isopentenyl-diphosphate cistransferase (adding 8 isopentenyl units) | 7 Isopentenyldiphosphate + trans,trans,cis-Geranylgeranyl diphosphate → 7 PPi + 7 H+ + Bactoprenyl diphosphate | cytosol | 2.5.1.31 | - | -

Genes: WP_025832092.1, WP_117987967.1, WP_117987470.1, WP_117986796.1, WP_025833410.1, WP_117987712.1, WP_117988406.1, WP_117988318.1